Dioxin degradation - Klebsiella pneumoniae PMK1
KEGG pathway kpx00621
Organism: Klebsiella pneumoniae PMK1 (Prokaryotes > Bacteria > Enterobacteria > Klebsiella)
Derived from the reference map by orthology, which does not show that the pathway is active here.
Class: Metabolism > Xenobiotics biodegradation and metabolism

Reactions
- 2-Hydroxy-2,4-pentadienoate => 4-Hydroxy-2-oxopentanoate. 2-Hydroxy-2,4-pentadienoate + H2O <=> 4-Hydroxy-2-oxopentanoate (R02601, EC 4.2.1.80). Catalysed by 2-keto-4-pentenoate hydratase: mhpD (PMK1_04483).
- 4-Hydroxy-2-oxopentanoate => Pyruvate + Acetaldehyde. Acetaldehyde + Pyruvate <=> 4-Hydroxy-2-oxopentanoate (R00750, EC 4.1.3.39). Catalysed by 4-hydroxy 2-oxovalerate aldolase: mhpE (PMK1_04481).
- Acetaldehyde => Acetyl-CoA. Acetaldehyde + CoA + NAD+ <=> Acetyl-CoA + NADH + H+ (R00228, EC 1.2.1.10). Catalysed by acetaldehyde dehydrogenase: mhpF (PMK1_04482).
- 2-Hydroxymuconate <=> gamma-Oxalocrotonate (R03966, EC 5.3.2.6). Catalysed by 4-oxalocrotonate tautomerase: pptA (PMK1_04235).
